Reactions with no subsystem in Escherichia coli str. K-12 substr. MG1655
Subsystem of ijo1366_reduced (dmccloskey/SBaaS), a genome-scale metabolic model of Escherichia coli str. K-12 substr. MG1655. It holds 36 reactions.

1. hom-L_to_thr-L
   L-Homoserine + H2O + ATP → Phosphate + ADP + L-Threonine + H+  (cytoplasm)

2. E. coli biomass objective function (iJO1366) - WT - with 53.95 GAM estimate (Ec_biomass_iJO1366_WT_53p95M)
   0.025612 dCTP [cytoplasm] + 0.000673 three disacharide linked murein units (tetrapeptide crosslinked tetrapeptide (A2pm->D-ala) & tetrapeptide corsslinked tetrapeptide (A2pm->D-ala)) (middle of chain) [periplasm] + 0.025612 dGTP [cytoplasm] + 0.024732 phosphatidylethanolamine (dihexadec-9enoyl, n-C16:1) [periplasm] + 0.012747 phosphatidylethanolamine (dioctadec-11-enoyl, n-C18:1) [periplasm] + 0.000223 Enterochelin [cytoplasm] + 54.12 ATP [cytoplasm] + 0.000223 FAD [cytoplasm] + 0.001961 Phosphatidylglycerol (dioctadec-11-enoyl, n-C18:1) [periplasm] + 0.000168 CoA [cytoplasm] + 0.255712 L-Glutamine [cytoplasm] + 0.255712 L-Glutamate [cytoplasm] + 0.595297 Glycine [cytoplasm] + 0.000116 bis-molybdopterin guanine dinucleotide [cytoplasm] + 0.154187 Glycogen [cytoplasm] + 48.7529 H2O [cytoplasm] + 0.000223 Reduced glutathione [cytoplasm] + 0.000223 10-Formyltetrahydrofolate [cytoplasm] + 0.209121 GTP [cytoplasm] + 0.000223 2-Demethylmenaquinol 8 [cytoplasm] + 0.000223 Heme O [cytoplasm] + 0.000248 [4Fe-4S] iron-sulfur cluster [cytoplasm] + 2e-06 Biotin [cytoplasm] + 0.000223 5-Methyltetrahydrofolate [cytoplasm] + 2.5e-05 [2Fe-2S] iron-sulfur cluster [cytoplasm] + 0.000279 Acetyl-CoA [cytoplasm] + 0.024805 dTTP [cytoplasm] + 0.000223 Adenosylcobalamin [cytoplasm] + 0.499149 L-Alanine [cytoplasm] + 0.000223 S-Adenosyl-L-methionine [cytoplasm] + 0.28742 L-Arginine [cytoplasm] + 0.004952 Calcium [cytoplasm] + 0.234232 L-Asparagine [cytoplasm] + 0.092056 L-Histidine [cytoplasm] + 0.234232 L-Aspartate [cytoplasm] + 0.004892 Phosphatidylglycerol (dihexadecanoyl, n-C16:0) [periplasm] + 0.000223 5,10-Methylenetetrahydrofolate [cytoplasm] + 0.024805 dATP [cytoplasm] + 0.000658 Mn2+ [cytoplasm] + 7e-06 Molybdate [cytoplasm] + 7e-06 molybdopterin cytosine dinucleotide [cytoplasm] + 0.000223 chorismate [cytoplasm] + 7e-06 molybdopterin guanine dinucleotide [cytoplasm] + 0.000335 NADPH [cytoplasm] + 0.282306 L-Isoleucine [cytoplasm] + 0.000223 Menaquinol 8 [cytoplasm] + 0.003805 Phosphatidylglycerol (dihexadec-9-enoyl, n-C16:1) [periplasm] + 0.001787 NAD+ [cytoplasm] + 2.4e-05 Co2+ [cytoplasm] + 0.000112 NADP+ [cytoplasm] + 4.5e-05 NADH [cytoplasm] + 0.000674 Cu2+ [cytoplasm] + 0.004952 Chloride [cytoplasm] + 0.012379 Ammonium [cytoplasm] + 0.18569 potassium [cytoplasm] + 0.000307 nickel [cytoplasm] + 0.006388 Fe2+ [cytoplasm] + 0.012366 phosphatidylethanolamine (dihexadecanoyl, n-C16:0) [cytoplasm] + 0.009618 phosphatidylethanolamine (dihexadec-9enoyl, n-C16:1) [cytoplasm] + 0.004957 phosphatidylethanolamine (dioctadec-11-enoyl, n-C18:1) [cytoplasm] + 0.005707 Phosphatidylglycerol (dihexadecanoyl, n-C16:0) [cytoplasm] + 0.004439 Phosphatidylglycerol (dihexadec-9-enoyl, n-C16:1) [cytoplasm] + 0.437778 L-Leucine [cytoplasm] + 0.002288 Phosphatidylglycerol (dioctadec-11-enoyl, n-C18:1) [cytoplasm] + 0.007428 Fe3+ [cytoplasm] + 0.180021 L-Phenylalanine [cytoplasm] + 0.000223 Protoheme [cytoplasm] + 0.214798 L-Proline [cytoplasm] + 0.03327 Putrescine [cytoplasm] + 0.000223 Pyridoxal 5'-phosphate [cytoplasm] + 3e-06 lipoate (protein bound) [cytoplasm] + 0.000223 Ubiquinol-8 [cytoplasm] + 0.000223 Riboflavin [cytoplasm] + 0.209684 L-Serine [cytoplasm] + 0.000223 Siroheme [cytoplasm] + 0.004126 Sulfate [cytoplasm] + 0.006744 Spermidine [cytoplasm] + 0.333448 L-Lysine [cytoplasm] + 9.8e-05 Succinyl-CoA [cytoplasm] + 0.000223 5,6,7,8-Tetrahydrofolate [cytoplasm] + 0.000223 Thiamine diphosphate [cytoplasm] + 0.246506 L-Threonine [cytoplasm] + 0.055234 L-Tryptophan [cytoplasm] + 0.133993 L-Tyrosine [cytoplasm] + 3.1e-05 Malonyl-CoA [cytoplasm] + 5.5e-05 Undecaprenyl diphosphate [cytoplasm] + 0.140101 UTP [cytoplasm] + 0.411184 L-Valine [cytoplasm] + 0.000324 Zinc [cytoplasm] + 0.088988 L-Cysteine [cytoplasm] + 0.002944 cardiolipin (tetrahexadecanoyl, n-C16:0) [periplasm] + 0.149336 L-Methionine [cytoplasm] + 0.00229 cardiolipin (tetrahexadec-9-enoyl, n-C16:1) [periplasm] + 0.00118 cardiolipin (tetraoctadec-11-enoyl, n-C18:1) [periplasm] + 0.129799 CTP [cytoplasm] + 0.001345 two linked disacharide tripeptide murein units (uncrosslinked, middle of chain) [periplasm] + 0.000605 two disacharide linked murein units, tripeptide crosslinked tetrapeptide (A2pm->D-ala) (middle of chain) [periplasm] + 0.005381 two linked disacharide tetrapeptide murein units (uncrosslinked, middle of chain) [periplasm] + 0.005448 two disacharide linked murein units, tetrapeptide corsslinked tetrapeptide (A2pm->D-ala) (middle of chain) [periplasm] + 0.008253 magnesium [cytoplasm] + 0.008151 core oligosaccharide lipid A [extracellular] + 0.031798 phosphatidylethanolamine (dihexadecanoyl, n-C16:0) [periplasm] → 53.95 ADP [cytoplasm] + 53.95 H+ [cytoplasm] + 53.9459 Phosphate [cytoplasm] + 0.749831 Diphosphate [cytoplasm]

3. E. coli biomass objective function (iJO1366) - core - with 53.95 GAM estimate (Ec_biomass_iJO1366_core_53p95M)
   0.027017 dCTP [cytoplasm] + 0.027017 dGTP [cytoplasm] + 0.02106 phosphatidylethanolamine (dihexadec-9enoyl, n-C16:1) [periplasm] + 0.026166 dTTP [cytoplasm] + 0.000223 5,10-Methylenetetrahydrofolate [cytoplasm] + 0.000223 FAD [cytoplasm] + 0.006715 Fe2+ [cytoplasm] + 0.007808 Fe3+ [cytoplasm] + 0.26316 L-Glutamine [cytoplasm] + 0.26316 L-Glutamate [cytoplasm] + 0.612638 Glycine [cytoplasm] + 0.000691 Mn2+ [cytoplasm] + 0.000223 10-Formyltetrahydrofolate [cytoplasm] + 0.215096 GTP [cytoplasm] + 0.000223 2-Octaprenyl-6-hydroxyphenol [cytoplasm] + 48.6015 H2O [cytoplasm] + 2.6e-05 [2Fe-2S] iron-sulfur cluster [cytoplasm] + 0.094738 L-Histidine [cytoplasm] + 0.000447 NADP+ [cytoplasm] + 7e-06 Molybdate [cytoplasm] + 0.290529 L-Isoleucine [cytoplasm] + 0.195193 potassium [cytoplasm] + 0.450531 L-Leucine [cytoplasm] + 0.513689 L-Alanine [cytoplasm] + 0.000223 S-Adenosyl-L-methionine [cytoplasm] + 0.295792 L-Arginine [cytoplasm] + 0.241055 L-Asparagine [cytoplasm] + 0.00026 [4Fe-4S] iron-sulfur cluster [cytoplasm] + 0.241055 L-Aspartate [cytoplasm] + 54.1248 ATP [cytoplasm] + 0.000122 bis-molybdopterin guanine dinucleotide [cytoplasm] + 2e-06 Biotin [cytoplasm] + 0.013894 two disacharide linked murein units, pentapeptide crosslinked tetrapeptide (A2pm->D-ala) (middle of chain) [periplasm] + 0.005205 Calcium [cytoplasm] + 0.005205 Chloride [cytoplasm] + 0.001831 NAD+ [cytoplasm] + 2.5e-05 Co2+ [cytoplasm] + 0.133508 CTP [cytoplasm] + 0.000709 Cu2+ [cytoplasm] + 0.013013 Ammonium [cytoplasm] + 0.026166 dATP [cytoplasm] + 0.017868 phosphatidylethanolamine (dihexadecanoyl, n-C16:0) [cytoplasm] + 0.054154 phosphatidylethanolamine (dihexadec-9enoyl, n-C16:1) [cytoplasm] + 0.000576 CoA [cytoplasm] + 0.185265 L-Phenylalanine [cytoplasm] + 0.000223 Protoheme [cytoplasm] + 0.221055 L-Proline [cytoplasm] + 0.000223 Pyridoxal 5'-phosphate [cytoplasm] + 0.000223 Riboflavin [cytoplasm] + 0.215792 L-Serine [cytoplasm] + 0.000223 Siroheme [cytoplasm] + 0.004338 Sulfate [cytoplasm] + 0.343161 L-Lysine [cytoplasm] + 0.000223 5,6,7,8-Tetrahydrofolate [cytoplasm] + 0.000223 Thiamine diphosphate [cytoplasm] + 0.253687 L-Threonine [cytoplasm] + 0.056843 L-Tryptophan [cytoplasm] + 0.137896 L-Tyrosine [cytoplasm] + 5.5e-05 Undecaprenyl diphosphate [cytoplasm] + 0.144104 UTP [cytoplasm] + 0.423162 L-Valine [cytoplasm] + 0.000341 Zinc [cytoplasm] + 0.09158 L-Cysteine [cytoplasm] + 0.153686 L-Methionine [cytoplasm] + 0.000323 nickel [cytoplasm] + 0.008675 magnesium [cytoplasm] + 0.019456 KDO(2)-lipid IV(A) [extracellular] + 0.045946 phosphatidylethanolamine (dihexadecanoyl, n-C16:0) [periplasm] → 53.95 ADP [cytoplasm] + 53.95 H+ [cytoplasm] + 53.9457 Phosphate [cytoplasm] + 0.773903 Diphosphate [cytoplasm] Closed in the default model.

4. thre-L_to_gly
   L-Threonine + CoA + NAD+ → NADH + Glycine + H+ + Acetyl-CoA  (cytoplasm)

5. glu-L_to_acg5p
   L-Glutamate + ATP + Acetyl-CoA → N-Acetyl-L-glutamyl 5-phosphate + ADP + H+ + CoA  (cytoplasm)

6. GTHSYN
   L-Glutamate + L-Cysteine + Glycine + 2 ATP → 2 Phosphate + 2 ADP + Reduced glutathione + 2 H+  (cytoplasm)

7. IMPSYN_1
   Glycine + 5-Phospho-alpha-D-ribose 1-diphosphate + 2 H2O + 3 ATP + 2 L-Glutamine + N2-Formyl-N1-(5-phospho-D-ribosyl)glycinamide → 2 L-Glutamate + 3 Phosphate + 5-amino-1-(5-phospho-D-ribosyl)imidazole + 4 H+ + Diphosphate + 3 ADP + N1-(5-Phospho-D-ribosyl)glycinamide  (cytoplasm)

8. 4-amino-2-methyl-5-phosphomethylpyrimidine synthetase (AMPMS3)
   5-amino-1-(5-phospho-D-ribosyl)imidazole + S-Adenosyl-L-methionine → L-Methionine + 5'-Deoxyadenosine + Formate + 3 H+ + 4-Amino-2-methyl-5-phosphomethylpyrimidine + carbon monoxide  (cytoplasm)

9. COtpp
   carbon monoxide [cytoplasm] → carbon monoxide [periplasm]

10. COtex
   carbon monoxide [periplasm] → carbon monoxide [extracellular]

11. IMPSYN_2
   L-Aspartate + Bicarbonate + 2 ATP + 5-amino-1-(5-phospho-D-ribosyl)imidazole → 2 Phosphate + 5-Amino-1-(5-Phospho-D-ribosyl)imidazole-4-carboxamide + 2 ADP + Fumarate + 2 H+  (cytoplasm)

12. IMPSYN_3
   5-Amino-1-(5-Phospho-D-ribosyl)imidazole-4-carboxamide + 10-Formyltetrahydrofolate → H2O + 5,6,7,8-Tetrahydrofolate + IMP  (cytoplasm)

13. imp_to_gmp
   2 H2O + ATP + IMP + L-Glutamine + NAD+ → L-Glutamate + NADH + 3 H+ + AMP + Diphosphate + GMP  (cytoplasm)

14. glu-L_to_glu5sa
   L-Glutamate + NADPH + ATP + H+ → Phosphate + NADP+ + L-Glutamate 5-semialdehyde + ADP  (cytoplasm)

15. 3pg_to_ser-L
   L-Glutamate + H2O + 3-Phospho-D-glycerate + NAD+ → Phosphate + L-Serine + NADH + 2-Oxoglutarate + H+  (cytoplasm)

16. ptrc_to_4abut_1
   H2O + Putrescine + 2-Oxoglutarate + NAD+ → L-Glutamate + NADH + 2 H+ + 4-Aminobutanoate  (cytoplasm)

17. imp_to_amp
   L-Aspartate + IMP + GTP → Phosphate + GDP + 2 H+ + AMP + Fumarate  (cytoplasm)

18. prpp_to_his-L
   2 NAD+ + 5-Phospho-alpha-D-ribose 1-diphosphate + 3 H2O + ATP + L-Glutamine → Phosphate + 2 Diphosphate + 5-Amino-1-(5-Phospho-D-ribosyl)imidazole-4-carboxamide + 5 H+ + 2 NADH + 2-Oxoglutarate + L-Histidine  (cytoplasm)

19. UMPSYN_anaerobic
   H+ + L-Aspartate + Carbamoyl phosphate + 5-Phospho-alpha-D-ribose 1-diphosphate + Menaquinone 8 → CO2 + Phosphate + H2O + Diphosphate + Menaquinol 8 + UMP  (cytoplasm)

20. UMPSYN_aerobic
   Carbamoyl phosphate + 5-Phospho-alpha-D-ribose 1-diphosphate + L-Aspartate + Ubiquinone-8 + H+ → CO2 + Phosphate + Diphosphate + Ubiquinol-8 + H2O + UMP  (cytoplasm)

21. e4p_and_pep_to_3dhq
   H2O + Phosphoenolpyruvate + D-Erythrose 4-phosphate → 2 Phosphate + 3-Dehydroquinate  (cytoplasm)

22. g1p_to_glycogen
   ATP + D-Glucose 1-phosphate → Diphosphate + Glycogen + ADP  (cytoplasm)

23. THFSYN
   chorismate + GTP + 3 H2O + 2 ATP + L-Glutamine → 2 Phosphate + AMP + Glycolaldehyde + 5 H+ + Formate + 2 Diphosphate + ADP + 7,8-Dihydrofolate + Pyruvate  (cytoplasm)

24. pyr_to_23dhmb
   NADPH + 2 H+ + 2 Pyruvate → CO2 + (R)-2,3-Dihydroxy-3-methylbutanoate + NADP+  (cytoplasm)

25. 2obut_and_pyr_to_3mop
   2-Oxobutanoate + NADPH + 2 H+ + Pyruvate → CO2 + H2O + NADP+ + (S)-3-Methyl-2-oxopentanoate  (cytoplasm)

26. aspsa_to_sl2a6o
   NADPH + Pyruvate + L-Aspartate 4-semialdehyde + Succinyl-CoA → H2O + NADP+ + CoA + N-Succinyl-2-L-amino-6-oxoheptanedioate  (cytoplasm)

27. NADSYN_aerobic
   O2 + 5-Phospho-alpha-D-ribose 1-diphosphate + L-Aspartate + 3 ATP + Ammonium + Dihydroxyacetone phosphate → CO2 + Phosphate + AMP + Hydrogen peroxide + 2 H2O + NADP+ + 3 Diphosphate + ADP  (cytoplasm)

28. chor_and_prpp_to_3ig3p
   chorismate + L-Glutamine + 5-Phospho-alpha-D-ribose 1-diphosphate → L-Glutamate + CO2 + H2O + Diphosphate + C'-(3-Indolyl)-glycerol 3-phosphate + Pyruvate  (cytoplasm)

29. ptrc_to_4abut_2
   O2 + Putrescine + 3 H2O + NADP+ + ATP → Phosphate + Hydrogen peroxide + 4-Aminobutanoate + NADPH + ADP + Ammonium + 3 H+  (cytoplasm)

30. hom-L_and_cyst-L_to_pyr_hcys-L
   L-Homoserine + H2O + L-Cysteine + Succinyl-CoA → Ammonium + Succinate + L-Homocysteine + H+ + CoA + Pyruvate  (cytoplasm)

31. udp_to_dump_aerobic
   ATP + Reduced thioredoxin + UDP → Oxidized thioredoxin + dUMP + Diphosphate + ADP + H+  (cytoplasm)

32. dhap_to_lac-D
   H2O + Dihydroxyacetone phosphate → Phosphate + H+ + D-Lactate  (cytoplasm)

33. COASYN
   5,10-Methylenetetrahydrofolate + L-Aspartate + 4 ATP + 3-Methyl-2-oxobutanoate + H2O + CTP + NADPH + L-Cysteine → 5,6,7,8-Tetrahydrofolate + 3 Diphosphate + AMP + 2 ADP + 2 CO2 + CMP + CoA + NADP+  (cytoplasm)

34. FADSYN_1
   GTP + 5 H2O + 2 6,7-Dimethyl-8-(1-D-ribityl)lumazine + NADPH → Phosphate + Diphosphate + Riboflavin + 2 4-(1-D-Ribitylamino)-5-aminouracil + NADP+ + Formate + Ammonium  (cytoplasm)

35. FADSYN_2
   4-(1-D-Ribitylamino)-5-aminouracil + D-Ribulose 5-phosphate → Phosphate + 2 H2O + 6,7-Dimethyl-8-(1-D-ribityl)lumazine + Formate + H+  (cytoplasm)

36. FADSYN_3
   2 ATP + Riboflavin → FAD + Diphosphate + ADP  (cytoplasm)